Biosynthesis of secondary metabolites - Gordonia iterans (part 3 of 3)
KEGG pathway git01110
Organism: Gordonia iterans (Prokaryotes > Bacteria > Actinomycetota > Gordonia)
The steps and any description are KEGG's general ones. This genome's genes are matched to them by orthology.

Further reactions
* sn-Glycerol 3-phosphate <=> Glycerone phosphate. sn-Glycerol 3-phosphate + NADP+ <=> Glycerone phosphate + NADPH + H+ (R00844, EC 1.1.1.94). Catalysed by glycerol-3-phosphate dehydrogenase (NAD(P)+): C6V83_14095.
* sn-Glycerol 3-phosphate <=> Glycerone phosphate. sn-Glycerol 3-phosphate + FAD <=> Glycerone phosphate + FADH2 (R00848, EC 1.1.5.3). Catalysed by glycerol-3-phosphate dehydrogenase: C6V83_07015.
* sn-Glycerol 3-phosphate <=> 1-Acyl-sn-glycerol 3-phosphate. sn-Glycerol 3-phosphate + Acyl-CoA <=> 1-Acyl-sn-glycerol 3-phosphate + CoA (R00851, EC 2.3.1.15). Catalysed by glycerol-3-phosphate O-acyltransferase: C6V83_08165.
* D-Ribulose 5-phosphate <=> D-Xylulose 5-phosphate (R01529, EC 5.1.3.1). Catalysed by ribulose-phosphate 3-epimerase: rpe (C6V83_10390).
* 2-Polyprenyl-6-methoxy-1,4-benzoquinone <=> 2-Polyprenyl-3-methyl-6-methoxy-1,4-benzoquinone. 2-Polyprenyl-6-methoxy-1,4-benzoquinone + S-Adenosyl-L-methionine <=> 2-Polyprenyl-3-methyl-6-methoxy-1,4-benzoquinone + S-Adenosyl-L-homocysteine (R08774). Catalysed by demethylmenaquinone methyltransferase / 2-methoxy-6-polyprenyl-1,4-benzoquinol methylase: C6V83_16825.
* D-Fructose 6-phosphate <=> D-Fructose 1,6-bisphosphate. ATP + D-Fructose 6-phosphate <=> ADP + D-Fructose 1,6-bisphosphate (R00756, EC 2.7.1.11). Catalysed by ATP-dependent phosphofructokinase / diphosphate-dependent phosphofructokinase: C6V83_14330.
* D-Fructose 1,6-bisphosphate <=> Glycerone phosphate + D-Glyceraldehyde 3-phosphate (R01068, EC 4.1.2.13). Catalysed by fructose-bisphosphate aldolase, class II: C6V83_03510.
* D-Glyceraldehyde 3-phosphate <=> Glycerone phosphate (R01015, EC 5.3.1.1). Catalysed by triosephosphate isomerase (TIM): C6V83_10460.
* D-Glyceraldehyde 3-phosphate <=> 3-Phospho-D-glyceroyl phosphate. D-Glyceraldehyde 3-phosphate + Orthophosphate + NAD+ <=> 3-Phospho-D-glyceroyl phosphate + NADH + H+ (R01061, EC 1.2.1.12). Catalysed by glyceraldehyde 3-phosphate dehydrogenase (phosphorylating): gap (C6V83_10450).
* D-Glyceraldehyde 3-phosphate + D-Fructose 6-phosphate <=> D-Erythrose 4-phosphate + D-Xylulose 5-phosphate. D-Fructose 6-phosphate + D-Glyceraldehyde 3-phosphate <=> D-Erythrose 4-phosphate + D-Xylulose 5-phosphate (R01067, EC 2.2.1.1). Catalysed by transketolase: C6V83_10495.
* D-Glyceraldehyde 3-phosphate + Sedoheptulose 7-phosphate <=> D-Xylulose 5-phosphate + D-Ribose 5-phosphate. Sedoheptulose 7-phosphate + D-Glyceraldehyde 3-phosphate <=> D-Ribose 5-phosphate + D-Xylulose 5-phosphate (R01641, EC 2.2.1.1). Catalysed by transketolase: C6V83_10495.
* D-Ribose 5-phosphate <=> 5-Phospho-alpha-D-ribose 1-diphosphate. ATP + D-Ribose 5-phosphate <=> AMP + 5-Phospho-alpha-D-ribose 1-diphosphate (R01049, EC 2.7.6.1). Catalysed by ribose-phosphate pyrophosphokinase: C6V83_05590.
* D-Ribose 5-phosphate <=> D-Ribulose 5-phosphate (R01056, EC 5.3.1.6). Catalysed by ribose 5-phosphate isomerase B: C6V83_08650.
* D-Glyceraldehyde 3-phosphate + Sedoheptulose 7-phosphate <=> D-Erythrose 4-phosphate + D-Fructose 6-phosphate. Sedoheptulose 7-phosphate + D-Glyceraldehyde 3-phosphate <=> D-Erythrose 4-phosphate + D-Fructose 6-phosphate (R08575, EC 2.2.1.2). Catalysed by transaldolase: tal (C6V83_10490).
* D-Fructose 6-phosphate <=> D-Fructose 1,6-bisphosphate. D-Fructose 1,6-bisphosphate + H2O <=> D-Fructose 6-phosphate + Orthophosphate (R00762, EC 3.1.3.11). Catalysed by fructose-1,6-bisphosphatase II: glpX (C6V83_06285).
* D-Fructose 6-phosphate <=> D-Fructose 1,6-bisphosphate. Diphosphate + D-Fructose 6-phosphate <=> Orthophosphate + D-Fructose 1,6-bisphosphate (R00764, EC 2.7.1.90). Catalysed by ATP-dependent phosphofructokinase / diphosphate-dependent phosphofructokinase: C6V83_14330.
* 2-Oxoadipate <=> Glutaryl-CoA. 2-Oxoadipate + CoA + NAD+ <=> Glutaryl-CoA + CO2 + NADH + H+ (R01933, EC 1.2.1.-). Catalysed by dihydrolipoyl dehydrogenase: lpdA.
* Glutaryl-CoA <=> Crotonoyl-CoA. Glutaryl-CoA + Electron-transferring flavoprotein <=> Crotonoyl-CoA + Reduced electron-transferring flavoprotein + CO2 (R02488, EC 1.3.8.6). Catalysed by glutaryl-CoA dehydrogenase: C6V83_17880.
* Indole <=> L-Tryptophan. L-Serine + Indole <=> L-Tryptophan + H2O (R00674, EC 4.2.1.20). Catalysed by tryptophan synthase alpha chain: C6V83_12400; tryptophan synthase beta chain: trpB; tryptophan synthase beta chain: C6V83_01280.
* L-Arginine <=> L-Citrulline. L-Arginine + H2O <=> L-Citrulline + Ammonia (R00552, EC 3.5.3.6). Catalysed by arginine deiminase: C6V83_16305.
* Propanoyl-CoA <=> (S)-Methylmalonyl-CoA. ATP + Propanoyl-CoA + HCO3- <=> ADP + Orthophosphate + (S)-Methylmalonyl-CoA (R01859, EC 6.4.1.3). Catalysed by propionyl-CoA carboxylase beta subunit: C6V83_14925; acetyl-CoA/propionyl-CoA/long-chain acyl-CoA carboxylase, biotin carboxylase, biotin carboxyl carrier protein: C6V83_07135; propionyl-CoA/long-chain acyl-CoA carboxylase carboxyl transferase subunit: C6V83_07170; acyl-CoA carboxylase epsilon subunit: C6V83_07165.
* Prephenate <=> 3-(4-Hydroxyphenyl)pyruvate. Prephenate + NAD+ <=> 3-(4-Hydroxyphenyl)pyruvate + CO2 + NADH + H+ (R01728, EC 1.3.1.12). Catalysed by prephenate dehydrogenase: C6V83_02500.
* Isocitrate <=> Oxalosuccinate. Isocitrate + NADP+ <=> Oxalosuccinate + NADPH + H+ (R01899, EC 1.1.1.42). Catalysed by isocitrate dehydrogenase: C6V83_14920.
* Oxalosuccinate <=> 2-Oxoglutarate. Oxalosuccinate <=> 2-Oxoglutarate + CO2 (R00268, EC 1.1.1.42). Catalysed by isocitrate dehydrogenase: C6V83_14920.
* (S)-Malate <=> Oxaloacetate. (S)-Malate + Quinone <=> Oxaloacetate + Hydroquinone (R00361, EC 1.1.5.4). Catalysed by malate dehydrogenase (quinone): mqo (C6V83_09165).
* (S)-Malate <=> Fumarate. (S)-Malate <=> Fumarate + H2O (R01082, EC 4.2.1.2). Catalysed by fumarate hydratase, class I: C6V83_06240; fumarate hydratase, class II: aspA (C6V83_06220).
* D-Glucose 1-phosphate <=> alpha-D-Glucose 6-phosphate (R00959, EC 5.4.2.2). Catalysed by phosphoglucomutase: C6V83_15140.
* alpha-D-Glucose 6-phosphate <=> beta-D-Glucose 6-phosphate (R02739, EC 5.3.1.9). Catalysed by glucose-6-phosphate isomerase: C6V83_04965.
* beta-D-Glucose 6-phosphate <=> D-Glucono-1,5-lactone 6-phosphate. beta-D-Glucose 6-phosphate + NADP+ <=> D-Glucono-1,5-lactone 6-phosphate + NADPH + H+ (R02736, EC 1.1.1.363, 1.1.1.49). Catalysed by glucose-6-phosphate 1-dehydrogenase: C6V83_10485.
* D-Glucono-1,5-lactone 6-phosphate <=> 6-Phospho-D-gluconate. D-Glucono-1,5-lactone 6-phosphate + H2O <=> 6-Phospho-D-gluconate (R02035, EC 3.1.1.31). Catalysed by 6-phosphogluconolactonase: pgl (C6V83_10475).
* 6-Phospho-D-gluconate <=> D-Ribulose 5-phosphate. 6-Phospho-D-gluconate + NADP+ <=> D-Ribulose 5-phosphate + CO2 + NADPH + H+ (R01528, EC 1.1.1.44). Catalysed by 6-phosphogluconate dehydrogenase: gnd (C6V83_01510), C6V83_02550.
* 6-Phospho-D-gluconate <=> D-Ribulose 5-phosphate. 6-Phospho-D-gluconate + NAD+ <=> D-Ribulose 5-phosphate + CO2 + NADH + H+ (R10221, EC 1.1.1.343). Catalysed by 6-phosphogluconate dehydrogenase: gnd, C6V83_02550.
* beta-D-Glucose 6-phosphate <=> D-Glucono-1,5-lactone 6-phosphate. beta-D-Glucose 6-phosphate + NAD+ <=> D-Glucono-1,5-lactone 6-phosphate + NADH + H+ (R10907, EC 1.1.1.363). Catalysed by glucose-6-phosphate 1-dehydrogenase: C6V83_10485.
* alpha-D-Glucose 6-phosphate <=> beta-D-Fructose 6-phosphate (R02740, EC 5.3.1.9). Catalysed by glucose-6-phosphate isomerase: C6V83_04965.
* alpha-D-Glucose 6-phosphate <=> D-Fructose 6-phosphate (R13199, EC 5.3.1.9). Catalysed by glucose-6-phosphate isomerase: C6V83_04965.
* D-Glucose 1-phosphate <=> D-Glucose 6-phosphate (R08639, EC 5.4.2.2). Catalysed by phosphoglucomutase: C6V83_15140.
* D-Glucose 6-phosphate <=> D-Glucose. ATP + D-Glucose <=> ADP + D-Glucose 6-phosphate (R00299, EC 2.7.1.2). Catalysed by glucokinase: C6V83_12880.
* D-Glucose 6-phosphate <=> D-Fructose 6-phosphate (R00771, EC 5.3.1.9). Catalysed by glucose-6-phosphate isomerase: C6V83_04965.
* D-Glucose 6-phosphate <=> 1D-myo-Inositol 3-phosphate (R07324, EC 5.5.1.4). Catalysed by myo-inositol-1-phosphate synthase: C6V83_01155.
* 1D-myo-Inositol 3-phosphate <=> myo-Inositol. 1D-myo-Inositol 3-phosphate + H2O <=> myo-Inositol + Orthophosphate (R01187, EC 3.1.3.25). Catalysed by myo-inositol-1(or 4)-monophosphatase: C6V83_09740, C6V83_12440.
* myo-Inositol <=> 2,4,6/3,5-Pentahydroxycyclohexanone. myo-Inositol + NAD+ <=> 2,4,6/3,5-Pentahydroxycyclohexanone + NADH + H+ (R01183, EC 1.1.1.18). Catalysed by myo-inositol 2-dehydrogenase / D-chiro-inositol 1-dehydrogenase: C6V83_00575, iolG (C6V83_00680).
* alpha,alpha-Trehalose <=> D-Glucose. alpha,alpha-Trehalose + Orthophosphate <=> D-Glucose + beta-D-Glucose 1-phosphate (R02727, EC 2.4.1.64). Catalysed by alpha,alpha-trehalose phosphorylase: C6V83_05435.
* L-Homoserine <=> O-Succinyl-L-homoserine. Succinyl-CoA + L-Homoserine <=> CoA + O-Succinyl-L-homoserine (R01777, EC 2.3.1.46). Catalysed by homoserine O-acetyltransferase/O-succinyltransferase: C6V83_06850, C6V83_11885.
* O-Succinyl-L-homoserine <=> Succinate + L-Cystathionine. O-Succinyl-L-homoserine + L-Cysteine <=> L-Cystathionine + Succinate (R03260, EC 2.5.1.48). Catalysed by cystathionine gamma-synthase: C6V83_06065.
* Succinate <=> Succinyl-CoA. ATP + Succinate + CoA <=> ADP + Orthophosphate + Succinyl-CoA (R00405, EC 6.2.1.5). Catalysed by succinyl-CoA synthetase alpha subunit: C6V83_04995; succinyl-CoA synthetase beta subunit: C6V83_04990.
* Succinate <=> Fumarate. Quinone + Succinate <=> Hydroquinone + Fumarate (R02164, EC 1.3.5.1). Catalysed by succinate dehydrogenase flavoprotein subunit: C6V83_06900; succinate dehydrogenase iron-sulfur subunit: C6V83_06895; succinate dehydrogenase cytochrome b subunit: sdhC (C6V83_06910); succinate dehydrogenase membrane anchor subunit: C6V83_06905.
* L-Threonine <=> 2-Oxobutanoate. L-Threonine <=> 2-Oxobutanoate + Ammonia (R00996, EC 4.3.1.19). Catalysed by threonine dehydratase: C6V83_12600.
* Fe-coproporphyrin III <=> Coproporphyrin III. Fe-coproporphyrin III + 2 H+ <=> Coproporphyrin III + Fe2+ (R11329, EC 4.99.1.9). Catalysed by protoporphyrin/coproporphyrin ferrochelatase: C6V83_10725.
* Aminofructose 6-phosphate <=> Iminoerythrose 4-phosphate. Aminofructose 6-phosphate + D-Ribose 5-phosphate <=> Iminoerythrose 4-phosphate + Sedoheptulose 7-phosphate (R06590, EC 2.2.1.1). Catalysed by transketolase: C6V83_10495.
* AMP <=> ADP. ATP + AMP <=> 2 ADP (R00127, EC 2.7.4.3). Catalysed by adenylate kinase: C6V83_15805.
* IMP <=> 1-(5'-Phosphoribosyl)-5-formamido-4-imidazolecarboxamide. IMP + H2O <=> 1-(5'-Phosphoribosyl)-5-formamido-4-imidazolecarboxamide (R01127, EC 3.5.4.10). Catalysed by phosphoribosylaminoimidazolecarboxamide formyltransferase / IMP cyclohydrolase: purH (C6V83_05080).
* IMP <=> Xanthosine 5'-phosphate. IMP + NAD+ + H2O <=> Xanthosine 5'-phosphate + NADH + H+ (R01130, EC 1.1.1.205). Catalysed by IMP dehydrogenase: C6V83_06540, C6V83_06545.
* Xanthosine 5'-phosphate <=> Xanthine. Xanthosine 5'-phosphate + Diphosphate <=> Xanthine + 5-Phospho-alpha-D-ribose 1-diphosphate (R02142, EC 2.4.2.8). Catalysed by hypoxanthine phosphoribosyltransferase: hpt (C6V83_03675).
* Xanthosine 5'-phosphate <=> Xanthosine. Xanthosine 5'-phosphate + H2O <=> Xanthosine + Orthophosphate (R02719, EC 3.1.3.5). Catalysed by 5'-nucleotidase: C6V83_17865.
* Xanthosine <=> Xanthine. Xanthosine + Orthophosphate <=> Xanthine + alpha-D-Ribose 1-phosphate (R02297, EC 2.4.2.1). Catalysed by purine-nucleoside phosphorylase: C6V83_06970.
* L-Asparagine <=> L-Aspartate. L-Asparagine + H2O <=> L-Aspartate + Ammonia (R00485, EC 3.5.1.1). Catalysed by L-asparaginase: C6V83_12640.
* Sulfate <=> Adenylyl sulfate. ATP + Sulfate <=> Diphosphate + Adenylyl sulfate (R00529, EC 2.7.7.4). Catalysed by bifunctional enzyme CysN/CysC: cysC (C6V83_04345); sulfate adenylyltransferase subunit 1: C6V83_13880; sulfate adenylyltransferase subunit 2: C6V83_04340, C6V83_13875.
* L-Asparagine <=> L-Aspartate. ATP + L-Aspartate + L-Glutamine + H2O <=> AMP + Diphosphate + L-Asparagine + L-Glutamate (R00578, EC 6.3.5.4). Catalysed by asparagine synthase (glutamine-hydrolysing): asnB (C6V83_12985).
* (S)-Lactate <=> Pyruvate. (S)-Lactate + NAD+ <=> Pyruvate + NADH + H+ (R00703, EC 1.1.1.27). Catalysed by L-lactate dehydrogenase: C6V83_16685.
* Ethanol <=> Acetaldehyde. Ethanol + NAD+ <=> Acetaldehyde + NADH + H+ (R00754, EC 1.1.1.1). Catalysed by S-(hydroxymethyl)glutathione dehydrogenase / alcohol dehydrogenase: C6V83_13425; alcohol dehydrogenase, propanol-preferring: C6V83_01160.
* 5-Phosphoribosylamine <=> 5-Phospho-alpha-D-ribose 1-diphosphate. 5-Phosphoribosylamine + Diphosphate + L-Glutamate <=> L-Glutamine + 5-Phospho-alpha-D-ribose 1-diphosphate + H2O (R01072, EC 2.4.2.14). Catalysed by amidophosphoribosyltransferase: C6V83_04455.
* L-Leucine <=> 4-Methyl-2-oxopentanoate. L-Leucine + 2-Oxoglutarate <=> 4-Methyl-2-oxopentanoate + L-Glutamate (R01090, EC 2.6.1.42). Catalysed by branched-chain amino acid aminotransferase: C6V83_13020.
* Butanoyl-CoA <=> Crotonoyl-CoA. Butanoyl-CoA + FAD <=> FADH2 + Crotonoyl-CoA (R01175, EC 1.3.3.6, 1.3.8.7). Catalysed by acyl-CoA oxidase: C6V83_10125; acyl-CoA dehydrogenase: C6V83_00180, C6V83_00780, C6V83_01335, C6V83_08800, C6V83_15255, C6V83_16410.
* beta-D-Glucose <=> beta-D-Glucose 6-phosphate. ATP + beta-D-Glucose <=> ADP + beta-D-Glucose 6-phosphate (R01600, EC 2.7.1.2). Catalysed by glucokinase: C6V83_12880.
* beta-D-Glucose <=> beta-D-Glucose 6-phosphate. Polyphosphate + beta-D-Glucose <=> Polyphosphate + beta-D-Glucose 6-phosphate (R02187, EC 2.7.1.63). Catalysed by polyphosphate glucokinase: C6V83_09735.
* Apo-[acyl-carrier protein] <=> Acyl-carrier protein. CoA + Apo-[acyl-carrier protein] <=> Adenosine 3',5'-bisphosphate + Acyl-carrier protein (R01625, EC 2.7.8.7). Catalysed by holo-[acyl-carrier protein] synthase: C6V83_08100; enterobactin synthetase component D / holo-[acyl-carrier protein] synthase: C6V83_09295.
* alpha-D-Glucose <=> alpha-D-Glucose 6-phosphate. ATP + alpha-D-Glucose <=> ADP + alpha-D-Glucose 6-phosphate (R01786, EC 2.7.1.2). Catalysed by glucokinase: C6V83_12880.
* (S)-3-Hydroxybutanoyl-CoA <=> Acetoacetyl-CoA. (S)-3-Hydroxybutanoyl-CoA + NAD+ <=> Acetoacetyl-CoA + NADH + H+ (R01975, EC 1.1.1.35). Catalysed by 3-hydroxyacyl-CoA dehydrogenase: C6V83_15165; 3-hydroxyacyl-CoA dehydrogenase / enoyl-CoA hydratase / 3-hydroxybutyryl-CoA epimerase: C6V83_00735.
* alpha-D-Glucose <=> alpha-D-Glucose 6-phosphate. Polyphosphate + alpha-D-Glucose <=> Polyphosphate + alpha-D-Glucose 6-phosphate (R02189, EC 2.7.1.63). Catalysed by polyphosphate glucokinase: C6V83_09735.
* N-Acetylornithine <=> N-Acetyl-L-glutamate 5-semialdehyde. N-Acetylornithine + 2-Oxoglutarate <=> N-Acetyl-L-glutamate 5-semialdehyde + L-Glutamate (R02283, EC 2.6.1.11). Catalysed by acetylornithine/N-succinyldiaminopimelate aminotransferase: C6V83_12115.
* Prunasin <=> Mandelonitrile. Prunasin + H2O <=> Mandelonitrile + D-Glucose (R02558, EC 3.2.1.21). Catalysed by beta-glucosidase: C6V83_03075, C6V83_05545.
* Long-chain alcohol <=> Wax ester. Long-chain acyl-CoA + Long-chain alcohol <=> CoA + Wax ester (R13459, EC 2.3.1.75). Catalysed by wax synthase / diacylglycerol O-acyltransferase: C6V83_03170, C6V83_04305, C6V83_04590, C6V83_08175, C6V83_15620.
* (R,R)-Butane-2,3-diol <=> (R)-Acetoin. (R,R)-Butane-2,3-diol + NAD+ <=> (R)-Acetoin + NADH + H+ (R02946, EC 1.1.1.4). Catalysed by (R,R)-butanediol dehydrogenase / meso-butanediol dehydrogenase / diacetyl reductase: C6V83_10850.
* Prunasin <=> Amygdalin. Prunasin + D-Glucose <=> Amygdalin + H2O (R02985, EC 3.2.1.21). Catalysed by beta-glucosidase: C6V83_03075, C6V83_05545.
* (S)-3-Hydroxybutanoyl-CoA <=> Crotonoyl-CoA. (S)-3-Hydroxybutanoyl-CoA <=> Crotonoyl-CoA + H2O (R03026, EC 4.2.1.17). Catalysed by enoyl-CoA hydratase: C6V83_07265, C6V83_14485; 3-hydroxyacyl-CoA dehydrogenase / enoyl-CoA hydratase / 3-hydroxybutyryl-CoA epimerase: C6V83_00735.
* (S)-2-Methylbutanoyl-CoA <=> 2-Methylbut-2-enoyl-CoA. (S)-2-Methylbutanoyl-CoA + Acceptor <=> 2-Methylbut-2-enoyl-CoA + Reduced acceptor (R03172, EC 1.3.8.5, 1.3.8.7). Catalysed by acyl-CoA dehydrogenase: C6V83_00180, C6V83_00780, C6V83_01335, C6V83_08800, C6V83_15255, C6V83_16410; short-chain 2-methylacyl-CoA dehydrogenase: C6V83_05035.
* 5-Phosphoribosylamine <=> 5'-Phosphoribosylglycinamide. ATP + 5-Phosphoribosylamine + Glycine <=> ADP + Orthophosphate + 5'-Phosphoribosylglycinamide (R04144, EC 6.3.4.13). Catalysed by phosphoribosylamine---glycine ligase: C6V83_17280.
* 5'-Phosphoribosylglycinamide <=> 5'-Phosphoribosyl-N-formylglycinamide. 10-Formyltetrahydrofolate + 5'-Phosphoribosylglycinamide <=> Tetrahydrofolate + 5'-Phosphoribosyl-N-formylglycinamide (R04325, EC 2.1.2.2). Catalysed by phosphoribosylglycinamide formyltransferase 1: C6V83_05075.
* 5'-Phosphoribosyl-N-formylglycinamide <=> 2-(Formamido)-N1-(5'-phosphoribosyl)acetamidine. ATP + 5'-Phosphoribosyl-N-formylglycinamide + L-Glutamine + H2O <=> ADP + Orthophosphate + 2-(Formamido)-N1-(5'-phosphoribosyl)acetamidine + L-Glutamate (R04463, EC 6.3.5.3). Catalysed by phosphoribosylformylglycinamidine synthase subunit PurS: C6V83_04115; phosphoribosylformylglycinamidine synthase subunit PurQ / glutaminase: C6V83_04120; phosphoribosylformylglycinamidine synthase subunit PurL: C6V83_04385.
* 2-(Formamido)-N1-(5'-phosphoribosyl)acetamidine <=> Aminoimidazole ribotide. ATP + 2-(Formamido)-N1-(5'-phosphoribosyl)acetamidine <=> ADP + Orthophosphate + Aminoimidazole ribotide (R04208, EC 6.3.3.1). Catalysed by phosphoribosylformylglycinamidine cyclo-ligase: C6V83_04460.
* Aminoimidazole ribotide <=> 5-Carboxyamino-1-(5-phospho-D-ribosyl)imidazole. ATP + Aminoimidazole ribotide + HCO3- <=> ADP + Orthophosphate + 5-Carboxyamino-1-(5-phospho-D-ribosyl)imidazole (R07404, EC 6.3.4.18). Catalysed by 5-(carboxyamino)imidazole ribonucleotide synthase: C6V83_07205.
* 5-Carboxyamino-1-(5-phospho-D-ribosyl)imidazole <=> 1-(5-Phospho-D-ribosyl)-5-amino-4-imidazolecarboxylate (R07405, EC 5.4.99.18). Catalysed by 5-(carboxyamino)imidazole ribonucleotide mutase: purE (C6V83_07210).
* 1-(5-Phospho-D-ribosyl)-5-amino-4-imidazolecarboxylate <=> 1-(5'-Phosphoribosyl)-5-amino-4-(N-succinocarboxamide)-imidazole. ATP + 1-(5-Phospho-D-ribosyl)-5-amino-4-imidazolecarboxylate + L-Aspartate <=> ADP + Orthophosphate + 1-(5'-Phosphoribosyl)-5-amino-4-(N-succinocarboxamide)-imidazole (R04591, EC 6.3.2.6). Catalysed by phosphoribosylaminoimidazole-succinocarboxamide synthase: C6V83_17240.
* 1-(5'-Phosphoribosyl)-5-amino-4-(N-succinocarboxamide)-imidazole <=> 1-(5'-Phosphoribosyl)-5-amino-4-imidazolecarboxamide. 1-(5'-Phosphoribosyl)-5-amino-4-(N-succinocarboxamide)-imidazole <=> Fumarate + 1-(5'-Phosphoribosyl)-5-amino-4-imidazolecarboxamide (R04559, EC 4.3.2.2). Catalysed by adenylosuccinate lyase: C6V83_17250.
* 1-(5'-Phosphoribosyl)-5-amino-4-imidazolecarboxamide <=> 1-(5'-Phosphoribosyl)-5-formamido-4-imidazolecarboxamide. 10-Formyltetrahydrofolate + 1-(5'-Phosphoribosyl)-5-amino-4-imidazolecarboxamide <=> Tetrahydrofolate + 1-(5'-Phosphoribosyl)-5-formamido-4-imidazolecarboxamide (R04560, EC 2.1.2.3). Catalysed by phosphoribosylaminoimidazolecarboxamide formyltransferase / IMP cyclohydrolase: purH.
* 5'-Phosphoribosylglycinamide <=> 5'-Phosphoribosyl-N-formylglycinamide. Formate + ATP + 5'-Phosphoribosylglycinamide <=> ADP + Orthophosphate + 5'-Phosphoribosyl-N-formylglycinamide (R06974, EC 6.3.1.21). Catalysed by phosphoribosylglycinamide formyltransferase 2: C6V83_03585.
* (2S,3S)-3-Hydroxy-2-methylbutanoyl-CoA <=> 2-Methylacetoacetyl-CoA. (2S,3S)-3-Hydroxy-2-methylbutanoyl-CoA + NAD+ <=> 2-Methylacetoacetyl-CoA + NADH + H+ (R04203, EC 1.1.1.35). Catalysed by 3-hydroxyacyl-CoA dehydrogenase: C6V83_15165; 3-hydroxyacyl-CoA dehydrogenase / enoyl-CoA hydratase / 3-hydroxybutyryl-CoA epimerase: C6V83_00735.
* (2S,3S)-3-Hydroxy-2-methylbutanoyl-CoA <=> 2-Methylbut-2-enoyl-CoA. (2S,3S)-3-Hydroxy-2-methylbutanoyl-CoA <=> 2-Methylbut-2-enoyl-CoA + H2O (R04204, EC 4.2.1.17). Catalysed by enoyl-CoA hydratase: C6V83_07265, C6V83_14485; 3-hydroxyacyl-CoA dehydrogenase / enoyl-CoA hydratase / 3-hydroxybutyryl-CoA epimerase: C6V83_00735.
* 2-Octaprenyl-6-methoxy-1,4-benzoquinone <=> 2-Octaprenyl-3-methyl-6-methoxy-1,4-benzoquinone. 2-Octaprenyl-6-methoxy-1,4-benzoquinone + S-Adenosyl-L-methionine <=> 2-Octaprenyl-3-methyl-6-methoxy-1,4-benzoquinone + S-Adenosyl-L-homocysteine (R04990). Catalysed by demethylmenaquinone methyltransferase / 2-methoxy-6-polyprenyl-1,4-benzoquinol methylase: C6V83_16825.
* meso-2,3-Butanediol <=> (S)-Acetoin. meso-2,3-Butanediol + NAD+ <=> (S)-Acetoin + NADH + H+ (R10504, EC 1.1.1.-). Catalysed by (R,R)-butanediol dehydrogenase / meso-butanediol dehydrogenase / diacetyl reductase: C6V83_10850.
* Very-long-chain acyl-CoA <=> Very-long-chain alpha-carboxyacyl-CoA. ATP + Very-long-chain acyl-CoA + HCO3- <=> ADP + Orthophosphate + Very-long-chain alpha-carboxyacyl-CoA (R13256, EC 6.4.1.-). Catalysed by acetyl-CoA/propionyl-CoA/long-chain acyl-CoA carboxylase, biotin carboxylase, biotin carboxyl carrier protein: C6V83_07135; long-chain acyl-CoA carboxylase carboxyl transferase subunit: C6V83_02195; propionyl-CoA/long-chain acyl-CoA carboxylase carboxyl transferase subunit: C6V83_07170; acyl-CoA carboxylase epsilon subunit: C6V83_07165.
* Bilirubin <=> Biliverdin. Bilirubin + Oxidised coenzyme F420-(gamma-Glu)n <=> Biliverdin + Reduced coenzyme F420-(gamma-Glu)n (R12481, EC 1.3.98.-). Catalysed by F420H(2)-dependent biliverdin reductase: C6V83_11385.
* Links Long-chain (3R)-3-hydroxyacyl-[acyl-carrier protein] and Long-chain trans-2-enoyl-[acyl-carrier protein]. Long-chain (3R)-3-hydroxyacyl-[acyl-carrier protein] <=> Long-chain trans-2-enoyl-[acyl-carrier protein] + H2O (R13260, EC 4.2.1.-). Catalysed by meromycolic acid (3R)-3-hydroxyacyl-[acyl-carrier protein] dehydratase HadAB: C6V83_11905, C6V83_16775.
* Links Very-long-chain (3R)-3-hydroxyacyl-[acyl-carrier protein] and Very-long-chain 3-oxoacyl-[acyl-carrier protein]. Very-long-chain (3R)-3-hydroxyacyl-[acyl-carrier protein] + NADP+ <=> Very-long-chain 3-oxoacyl-[acyl-carrier protein] + NADPH + H+ (R13263, EC 1.1.1.-). Catalysed by meromycolic acid 3-oxoacyl-[acyl-carrier protein] reductase: C6V83_10715.
* Links Very-long-chain (3R)-3-hydroxyacyl-[acyl-carrier protein] and Very-long-chain trans-2-enoyl-[acyl-carrier protein]. Very-long-chain (3R)-3-hydroxyacyl-[acyl-carrier protein] <=> Very-long-chain trans-2-enoyl-[acyl-carrier protein] + H2O (R13264, EC 4.2.1.-). Catalysed by meromycolic acid (3R)-3-hydroxyacyl-[acyl-carrier protein] dehydratase HadAB: C6V83_11905, C6V83_16775.
* Links Very-long-chain acyl-[acyl-carrier protein] and Very-long-chain trans-2-enoyl-[acyl-carrier protein]. Very-long-chain acyl-[acyl-carrier protein] + NAD+ <=> Very-long-chain trans-2-enoyl-[acyl-carrier protein] + NADH + H+ (R13265, EC 1.3.1.118). Catalysed by meromycolic acid enoyl-[acyl-carrier protein] reductase: C6V83_10720.
* Meromycolic acid <=> Meromycoloyl-[acp Pks13]. ATP + Meromycolic acid + Acyl-carrier protein <=> AMP + Diphosphate + Meromycoloyl-[acp Pks13] (R13274, EC 6.2.1.-). Catalysed by fatty acyl-AMP ligase FadD32: C6V83_02185.
* Trehalose mycolic-beta-ketoester <=> Trehalose monomycolate. Trehalose monomycolate + NADP+ <=> Trehalose mycolic-beta-ketoester + NADPH + H+ (R13276). Catalysed by mycolic acid reductase: C6V83_08405.
* Trehalose monomycolate <=> Trehalose dimycolate + alpha,alpha-Trehalose. 2 Trehalose monomycolate <=> alpha,alpha-Trehalose + Trehalose dimycolate (R13277, EC 2.3.1.122). Catalysed by diacylglycerol O-acyltransferase / trehalose O-mycolyltransferase / mycolyltransferase Ag85: C6V83_02160.
* UDP-glucose <=> D-Glucose 1-phosphate. UTP + D-Glucose 1-phosphate <=> Diphosphate + UDP-glucose (R00289, EC 2.7.7.9). Catalysed by UTP--glucose-1-phosphate uridylyltransferase: C6V83_05240.
* Sucrose <=> D-Fructose. Sucrose + H2O <=> D-Fructose + D-Glucose (R00801, EC 3.2.1.20). Catalysed by alpha-glucosidase: C6V83_08605.
* UDP-glucose <=> alpha,alpha'-Trehalose 6-phosphate. UDP-glucose + alpha-D-Glucose 6-phosphate <=> UDP + alpha,alpha'-Trehalose 6-phosphate (R02737, EC 2.4.1.15). Catalysed by trehalose 6-phosphate synthase: C6V83_17380.
* alpha,alpha'-Trehalose 6-phosphate <=> alpha,alpha-Trehalose. alpha,alpha'-Trehalose 6-phosphate + H2O <=> alpha,alpha-Trehalose + Orthophosphate (R02778, EC 3.1.3.12). Catalysed by trehalose 6-phosphate phosphatase: otsB (C6V83_17385).
* Prephytoene diphosphate <=> all-trans-Phytoene + Diphosphate (R07270, EC 2.5.1.32). Catalysed by 15-cis-phytoene synthase: C6V83_12840.
* Enzyme N6-(dihydrolipoyl)lysine + NAD+ <=> Enzyme N6-(lipoyl)lysine + NADH + H+ (R07618, EC 1.8.1.4). Catalysed by dihydrolipoyl dehydrogenase: lpdA.
* Long-chain acyl-[acyl-carrier protein] + NAD+ <=> Long-chain trans-2-enoyl-[acyl-carrier protein] + NADH + H+ (R13261, EC 1.3.1.118). Catalysed by meromycolic acid enoyl-[acyl-carrier protein] reductase: C6V83_10720.

Other genes on the map
* C6V83_07850: L-lysine 6-monooxygenase [K10531; EC 1.14.13.195, 1.14.13.196]
* C6V83_05515: 3-oxoacyl-ACP synthase [K11608; EC 2.3.1.301]
* C6V83_05535: 3-oxoacyl-ACP synthase [K11608; EC 2.3.1.301]
* C6V83_02190: polyketide synthase [K12437]
* C6V83_01395: aminotransferase [K18913; EC 4.4.1.36]

Modules complete in this genome
* Cysteine biosynthesis, serine => cysteine (M00021)
* Shikimate pathway, phosphoenolpyruvate + erythrose-4P => chorismate (M00022)
* Histidine biosynthesis, PRPP => histidine (M00026)
* Glyoxylate cycle (M00012)
* Threonine biosynthesis, aspartate => homoserine => threonine (M00018)
* Lycopene biosynthesis, geranylgeranyl-PP => lycopene (M00097)
* Leucine biosynthesis, 2-oxoisovalerate => 2-oxoisocaproate (M00432)
* Siroheme biosynthesis, glutamyl-tRNA => siroheme (M00846)
* dTDP-L-Rha biosynthesis, Glc-1P => dTDP-L-Rha (M00793)

Related pathways
* Glycolysis / Gluconeogenesis; Citrate cycle (TCA cycle); Pentose phosphate pathway; Ascorbate and aldarate metabolism; Ubiquinone and other terpenoid-quinone biosynthesis; Arginine biosynthesis; Purine metabolism; Alanine, aspartate and glutamate metabolism; Glycine, serine and threonine metabolism; Monobactam biosynthesis; Cysteine and methionine metabolism; Valine, leucine and isoleucine degradation; Valine, leucine and isoleucine biosynthesis; Lysine biosynthesis; Carbapenem biosynthesis; Histidine metabolism; Tryptophan metabolism; Phenylalanine, tyrosine and tryptophan biosynthesis; Novobiocin biosynthesis; Cyanoamino acid metabolism; Starch and sucrose metabolism; Streptomycin biosynthesis; Polyketide sugar unit biosynthesis; Acarbose and validamycin biosynthesis; Glycerophospholipid metabolism; alpha-Linolenic acid metabolism; Glyoxylate and dicarboxylate metabolism; Butanoate metabolism; Riboflavin metabolism; Pantothenate and CoA biosynthesis; Porphyrin metabolism; Terpenoid backbone biosynthesis; Carotenoid biosynthesis; Biosynthesis of various plant secondary metabolites; Biosynthesis of siderophore group nonribosomal peptides
